One subsystem of model_acaldus_new (ruirnunes/MicrobialCommunity), a genome-scale metabolic model of an organism or community that the file does not name: 18 reactions and 21 genes.

- ATP + L-Phenylalanine + tRNA(Phe) <-> Diphosphate + AMP + L-Phenylalanyl-tRNA(Phe) in the inside. ATP + L-Phenylalanine + tRNA(Phe) <=> AMP + Diphosphate + L-Phenylalanyl-tRNA(Phe) (EC 6.1.1.20), encoded by AEK59205 or AEK59204.
- ATP + L-Alanine + tRNA(Ala) <-> Diphosphate + AMP + L-Alanyl-tRNA in the inside. ATP + L-Alanine + tRNA(Ala) <=> AMP + Diphosphate + L-Alanyl-tRNA (EC 6.1.1.7), encoded by AEK58331.
- ATP + L-Proline + tRNA(Pro) <-> Diphosphate + AMP + L-Prolyl-tRNA(Pro) in the inside. ATP + L-Proline + tRNA(Pro) <=> AMP + Diphosphate + L-Prolyl-tRNA(Pro) (EC 6.1.1.15), encoded by AEK57361.
- tRNA(Ser) + ATP + L-Serine <-> Diphosphate + AMP + L-Seryl-tRNA(Ser) in the inside. ATP + L-Serine + tRNA(Ser) <=> AMP + Diphosphate + L-Seryl-tRNA(Ser) (EC 6.1.1.11), encoded by AEK59121.
- L-Glutamate + ATP + tRNA(Glu) <-> Diphosphate + L-Glutamyl-tRNA(Glu) + AMP in the inside. tRNA(Glu) + L-Glutamate + ATP <=> L-Glutamyl-tRNA(Glu) + Diphosphate + AMP (EC 6.1.1.17, 6.1.1.24), encoded by AEK59091 or AEK58077.
- L-Arginine + ATP + tRNA(Arg) <-> Diphosphate + AMP + L-Arginyl-tRNA(Arg) in the inside. ATP + L-Arginine + tRNA(Arg) <=> AMP + Diphosphate + L-Arginyl-tRNA(Arg) (EC 6.1.1.19), encoded by AEK59492.
- L-Aspartate + tRNA(Asp) + ATP <-> Diphosphate + AMP + L-Aspartyl-tRNA(Asp) in the inside. tRNA(Asp) + L-Aspartate + ATP <=> L-Aspartyl-tRNA(Asp) + Diphosphate + AMP (EC 6.1.1.12, 6.1.1.23), encoded by AEK59436.
- L-Methionine + ATP + tRNA(Met) <-> Diphosphate + L-Methionyl-tRNA + AMP in the inside. ATP + L-Methionine + tRNA(Met) <=> AMP + Diphosphate + L-Methionyl-tRNA (EC 6.1.1.10), encoded by AEK57063.
- ATP + L-Lysine + tRNA(Lys) <-> Diphosphate + AMP + L-Lysyl-tRNA in the inside. ATP + L-Lysine + tRNA(Lys) <=> AMP + Diphosphate + L-Lysyl-tRNA (EC 6.1.1.6), encoded by AEK56966.
- tRNA(Leu) + ATP + L-Leucine <-> Diphosphate + AMP + L-Leucyl-tRNA in the inside. ATP + L-Leucine + tRNA(Leu) <=> AMP + Diphosphate + L-Leucyl-tRNA (EC 6.1.1.4), encoded by AEK57072.
- tRNA(Ile) + ATP + L-Isoleucine <-> Diphosphate + AMP + L-Isoleucyl-tRNA(Ile) in the inside. ATP + L-Isoleucine + tRNA(Ile) <=> AMP + Diphosphate + L-Isoleucyl-tRNA(Ile) (EC 6.1.1.5), encoded by AEK58383.
- tRNA(His) + ATP + L-Histidine <-> Diphosphate + L-Histidyl-tRNA(His) + AMP in the inside. ATP + L-Histidine + tRNA(His) <=> AMP + Diphosphate + L-Histidyl-tRNA(His) (EC 6.1.1.21), encoded by AEK58019.
- L-Threonine + tRNA(Thr) + ATP <-> Diphosphate + AMP + L-Threonyl-tRNA(Thr) in the inside. ATP + L-Threonine + tRNA(Thr) <=> AMP + Diphosphate + L-Threonyl-tRNA(Thr) (EC 6.1.1.3), encoded by AEK59200.
- Glycine + ATP + tRNA(Gly) <-> Diphosphate + AMP + Glycyl-tRNA(Gly) in the inside. ATP + Glycine + tRNA(Gly) <=> AMP + Diphosphate + Glycyl-tRNA(Gly) (EC 6.1.1.14), encoded by AEK59036 or AEK59037.
- tRNA(Trp) + ATP + L-Tryptophan <-> Diphosphate + AMP + L-Tryptophanyl-tRNA(Trp) in the inside. ATP + L-Tryptophan + tRNA(Trp) <=> AMP + Diphosphate + L-Tryptophanyl-tRNA(Trp) (EC 6.1.1.2), encoded by AEK58357.
- L-Tyrosine + ATP + tRNA(Tyr) <-> Diphosphate + AMP + L-Tyrosyl-tRNA(Tyr) in the inside. ATP + L-Tyrosine + tRNA(Tyr) <=> AMP + Diphosphate + L-Tyrosyl-tRNA(Tyr) (EC 6.1.1.1), encoded by AEK59429.
- ATP + tRNA(Val) + L-Valine <-> Diphosphate + AMP + L-Valyl-tRNA(Val) in the inside. ATP + L-Valine + tRNA(Val) <=> AMP + Diphosphate + L-Valyl-tRNA(Val) (EC 6.1.1.9), encoded by AEK57370.
- tRNA(Cys) + ATP + L-Cysteine <-> Diphosphate + AMP + L-Cysteinyl-tRNA(Cys) in the inside. ATP + L-Cysteine + tRNA(Cys) <=> AMP + Diphosphate + L-Cysteinyl-tRNA(Cys) (EC 6.1.1.16), encoded by AEK58078.

Genes: AEK59205, AEK59204, AEK58331, AEK57361, AEK59121, AEK59091, AEK58077, AEK59492, AEK59436, AEK57063, AEK56966, AEK57072, AEK58383, AEK58019, AEK59200, AEK59036, AEK59037, AEK58357, AEK59429, AEK57370, AEK58078

Subsystem: Aminoacyl-tRNA biosynthesis